One subsystem of AB141P03 (celawson87/reverseEcology), a genome-scale metabolic model of an organism or community that the file does not name: 5 reactions and 5 genes.
The model file names no subsystems; reactions are grouped by the subsystem or pathway that their identifiers have in BiGG, VMH, KEGG or MetaCyc, so a group may be only a fragment of its pathway.

1. D-Ribulose-5-phosphate 3-epimerase, EC 5.1.3.1
   D-Ribulose5-phosphate <-> D-Xylulose5-phosphate  (cytosol)
   Genes: AB141P03_CDS_920

2. ATP:D-ribose 5-phosphotransferase, EC 2.7.1.15
   ATP + D-Ribose <-> ADP + ribose-5-phosphate  (cytosol)
   Genes: AB141P03_CDS_781 or AB141P03_CDS_841

3. ATP:D-ribose-5-phosphate pyrophosphotransferase, EC 2.7.6.1
   ATP + ribose-5-phosphate <-> AMP + PRPP  (cytosol)
   Genes: AB141P03_CDS_57

4. Deoxyribokinase, EC 2.7.1.15
   ADP + deoxyribose-5-phosphate <-> ATP + Thyminose  (cytosol)
   Genes: AB141P03_CDS_781 or AB141P03_CDS_841

5. 2-Deoxy-D-ribose-5-phosphate acetaldehyde-lyase, EC 4.1.2.4
   deoxyribose-5-phosphate <-> Acetaldehyde + Glyceraldehyde3-phosphate  (cytosol)
   Genes: AB141P03_CDS_1121

Subsystem: Pentose phosphate pathway